One subsystem of 794851.3 (emmamglass/PATHGENN), a genome-scale metabolic model of Helicobacter pylori Sat464: 6 reactions and 11 genes.
The model file names no subsystems; reactions are grouped by the subsystem or pathway that their identifiers have in BiGG, VMH, KEGG or MetaCyc, so a group may be only a fragment of its pathway.
Gene identifiers with a prefix, such as dao:Desac_0637, appear to be sequence matches in KEGG and can belong to other species.

- Glycolate + O2 => H2O2 + Glyoxalate in the cytosol. (S)-2-Hydroxy-Acid Oxidase (EC 1.1.3.15), encoded by dao:Desac_0637 or ddl:Desdi_1809 or hpt:HPSAT_04230 or hpt:HPSAT_03450 or ftq:RO31_1351.
- NAD + Glycolate <=> NADH + Glyoxalate + H+ in the cytosol. Glycolate dehydrogenase (NAD) (EC 1.1.1.26, 1.1.1.29, 1.1.99.14), encoded by hpt:HPSAT_00450.
- 4-Hydroxy-2-oxoglutarate <=> Pyruvate + Glyoxalate in the cytosol. 2-Keto-4-Hydroxyglutaric Aldolase (EC 4.1.3.16, 4.1.3.42), encoded by hpt:HPSAT_05250.
- 2 H2O2 => 2 H2O + O2 in the cytosol. CAT (EC 1.11.1.21, 1.11.1.6), encoded by hpt:HPSAT_02355 or hpt:HPSAT_02320.
- H2O + 10-Formyltetrahydrofolate <=> Formate + H+ + Tetrahydrofolate in the cytosol. Formyltetrahydrofolate Hydrolase (EC 3.5.1.10), encoded by hpt:HPSAT_06860.
- NAD + Formate => NADH + CO2 in the cytosol. Nad+ Oxidoreductase (EC 1.17.1.9, 1.2.1.2), encoded by ade:Adeh_3756.

Subsystem: Glyoxylate and dicarboxylate metabolism